# Cardiolipin Biosynthesis CL(i-13:0/a-15:0/a-15:0/22:0) (SMP0363855)

Organism: Homo sapiens
Category: Metabolite Pathway / Metabolic

## Summary
Cardiolipin (CL) is an important component of the inner mitochondrial membrane where it constitutes about 20% of the total lipid composition. It is essential for the optimal function of numerous enzymes that are involved in mitochondrial energy metabolism (Wikipedia). Cardiolipin biosynthesis occurs mainly in the mitochondria, but there also exists an alternative synthesis route for CDP-diacylglycerol that takes place in the endoplasmic reticulum. This second route may supplement this pathway. All membrane-localized enzymes are coloured dark green in the image. First, dihydroxyacetone phosphate (or glycerone phosphate) from glycolysis is used by the cytosolic enzyme glycerol-3-phosphate dehydrogenase [NAD(+)] to synthesize sn-glycerol 3-phosphate. Second, the mitochondrial outer membrane enzyme glycerol-3-phosphate acyltransferase esterifies an acyl-group to the sn-1 position of sn-glycerol 3-phosphate to form 1-acyl-sn-glycerol 3-phosphate (lysophosphatidic acid or LPA). Third, the enzyme 1-acyl-sn-glycerol-3-phosphate acyltransferase converts LPA into phosphatidic acid (PA or 1,2-diacyl-sn-glycerol 3-phosphate) by esterifying an acyl-group to the sn-2 position of the glycerol backbone. PA is then transferred to the inner mitochondrial membrane to continue cardiolipin synthesis. Fourth, magnesium-dependent phosphatidate cytidylyltransferase catalyzes the conversion of PA into CDP-diacylglycerol. Fifth, CDP-diacylglycerol--glycerol-3-phosphate 3-phosphatidyltransferase synthesizes phosphatidylglycerophosphate (PGP). Sixth, phosphatidylglycerophosphatase and protein-tyrosine phosphatase dephosphorylates PGP to form phosphatidylglycerol (PG). Last, cardiolipin synthase catalyzes the synthesis of cardiolipin by transferring a phosphatidyl group from a second CDP-diacylglycerol to PG. It requires a divalent metal cation cofactor.

## Reactions among these elements
1. Dihydroxyacetone phosphate + NADH => Glycerol 3-phosphate + NAD; enzyme: Glycerol-3-phosphate dehydrogenase [NAD(+)], cytoplasmic (GPD1)
2. Isotridecanoyl-CoA + Glycerol 3-phosphate => Coenzyme A + LysoPA(i-13:0/0:0); enzyme: Glycerol-3-phosphate acyltransferase (GPAM)
3. LysoPA(i-13:0/0:0) + Anteisopentadecanoyl-CoA => PA(i-13:0/a-15:0) + Coenzyme A; enzyme: 1-Acyl-sn-glycerol-3-phosphate acyltransferase epsilon (AGPAT5)
4. Cytidine triphosphate + PA(i-13:0/a-15:0) => Pyrophosphate + CDP-DG(i-13:0/a-15:0); enzyme: Phosphatidate cytidylyltransferase 2 (CDS2)
5. CDP-DG(i-13:0/a-15:0) + Glycerol 3-phosphate => PGP(i-13:0/a-15:0) + Cytidine monophosphate; enzyme: CDP-diacylglycerol--glycerol-3-phosphate 3-phosphatidyltransferase, mitochondrial (PGS1)

## Proteins
Glycerol-3-phosphate dehydrogenase [NAD(+)], cytoplasmic (GPD1, P21695); 1-Acyl-sn-glycerol-3-phosphate acyltransferase epsilon (AGPAT5, Q9NUQ2); Phosphatidate cytidylyltransferase 2 (CDS2, O95674); CDP-diacylglycerol--glycerol-3-phosphate 3-phosphatidyltransferase, mitochondrial (PGS1, Q32NB8); Phosphatidylglycerophosphatase and protein-tyrosine phosphatase 1 (PTPMT1, Q8WUK0); Cardiolipin synthase (CRLS1, Q9UJA2); Glycerol-3-phosphate acyltransferase

## Genes in the diagram
GPAM

## Metabolites
Anteisopentadecanoyl-CoA; CDP-DG(i-13:0/a-15:0); Coenzyme A; Cytidine monophosphate; Cytidine triphosphate; Dihydroxyacetone phosphate; Glycerol 3-phosphate; Hydrogen Ion; Isotridecanoyl-CoA; LysoPA(i-13:0/0:0); NAD; NADH; PA(i-13:0/a-15:0); PG(16:0/16:0); PGP(i-13:0/a-15:0); Phosphate; Pyrophosphate; Water

## References
PMID 16678169, PMID 21173190, PMID 22409430, PMID 18238778, PMID 24549054, PMID 7772607, PMID 14702039, PMID 17974005